iPfu, Genome-scale metabolic model of Pyrococcus furiosus Strain DSM 3638 (zhanglab/GEM-iPfu): "Glycine, serine and threonine metabolism"
Organism: an organism or community that the file does not name
4 reactions and 4 genes.

1. Aspartate kinase (AspK), EC 2.7.2.4
   ATP + L-Aspartic acid (Asp-L) -> ADP + 4-Phospho-L-aspartate  (cytosol)
   Genes: PF1052
   Evidence: PMID 17012784, 19946135

2. L-Homoserine dehydrogenase, NADP (HseDH), EC 1.1.1.3
   NAD + L-Homoserine <-> NADH + Proton (H+) + L-Aspartate 4-semialdehyde  (cytosol)
   Genes: PF1104
   Evidence: PMID 26154028
   Note: "this reaction also occurred in A501, but the psammotate has not annotated it. This enzyme, which was identified in Pyrococcus horikoshii, exhibits a very strong NADP binding that acts as an obstacle to NAD(P)-dependent dehydrogenase catalytic activity. NADP did not act as a cofactor with this enzyme in the reverse reaction, but as a strong inhibitor of NAD-dependent homoserine oxidation. They also performed kinetic analysis for the in vivo forward reaction of HseDH (Asa/NADH and Asa/NADPH). Interestingly, both NADH and NADPH were able to serve as the coenzyme for P. horikoshii HseDH, although

3. 3-Phosphoserine:2-oxoglutarate aminotransferase (SerC), EC 2.6.1.52
   2-Oxoglutarate (Akg) + O-Phospho-L-serine (Pser) <-> L-Glutamic acid (Glu-L) + 3-Phosphohydroxypyruvate (3PHP)  (cytosol)
   Genes: PF1472
   Evidence: PMID 17071763
   Note: "change gene association from PF0071 to PF1472 based on PMID 17071763"

4. S-adenosyl-L-methionine:sarcosine N-methyltransferase [betaine-forming], EC 2.1.1.157
   2 S-Adenosyl-L-methionine (SAM) + Sarcosine -> 2 S-Adenosyl-L-homocysteine + Glycine betaine  (cytosol)
   Genes: PF0137

Genes: PF1052, PF1104, PF1472, PF0137